Valine, leucine and isoleucine degradation in Methanocaldococcus infernus (strain DSM 11812 / JCM 15783 / ME)
Subsystem of Path2Models BMID000000141949, a genome-scale metabolic model of Methanocaldococcus infernus (strain DSM 11812 / JCM 15783 / ME). It holds 11 reactions and 15 genes.
The model assigns no subsystems; reactions are grouped by the KEGG pathway of their KEGG reaction, so a group may be only a fragment of its pathway. Arrows are two-way because the pipeline did not curate directions.

- H(+) + CoA + (3S)-3-hydroxy-3-methylglutaryl-CoA(5-) <-> acetoacetyl-CoA(4-) + H2O + acetyl-CoA(4-) in the intracellular. acetyl-CoA:acetoacetyl-CoA C-acetyltransferase (thioester-hydrolysing, carboxymethyl-forming) (EC 2.3.3.10, 4.1.3.5), encoded by METIN_RS00295 [Metin_0061].
- CoA + acetoacetyl-CoA(4-) <-> 2 acetyl-CoA(4-) in the intracellular. Acetyl-CoA:acetyl-CoA C-acetyltransferase (EC 2.3.1.16, 2.3.1.9), encoded by METIN_RS00285 [Metin_0059].
- H(+) + (S)-methylmalonyl-CoA(5-) + ADP + phosphate <-> ATP + bicarbonate + propionyl-CoA(4-) in the intracellular. Propanoyl-CoA:carbon-dioxide ligase (ADP-forming) (EC 6.4.1.3), encoded by METIN_RS02135 [Metin_0427].
- H2O + L-isoleucine zwitterion + dioxygen <-> NH4(+) + hydrogen peroxide + (S)-3-methyl-2-oxovalerate in the intracellular. L-Isoleucine:oxygen oxidoreductase (deaminating) (EC 1.4.3.2), encoded by ilvE [Metin_1041].
- 2-oxoglutarate + L-isoleucine zwitterion <-> (S)-3-methyl-2-oxovalerate + L-glutamate in the intracellular. L-Isoleucine:2-oxoglutarate aminotransferase (EC 2.6.1.42, 2.6.1.67), encoded by ilvE [Metin_1041] or MetaCyc_GHL3_1061_MONOMER.
- 3-methyl-2-oxobutanoate + L-glutamate <-> L-valine zwitterion + 2-oxoglutarate in the intracellular. L-Valine:2-oxoglutarate aminotransferase (EC 2.6.1.42, 2.6.1.6), encoded by ilvE [Metin_1041] or MetaCyc_GHL3_1061_MONOMER.
- 4-methyl-2-oxopentanoate + L-glutamate <-> L-leucine zwitterion + 2-oxoglutarate in the intracellular. L-Leucine:2-oxoglutarate aminotransferase (EC 2.6.1.42, 2.6.1.6, 2.6.1.67), encoded by ilvE [Metin_1041] or MetaCyc_GHL3_1061_MONOMER.
- H(+) + NADH(2-) + NH4(+) + 4-methyl-2-oxopentanoate <-> L-leucine zwitterion + H2O + NAD(+) in the intracellular. L-leucine:NAD+ oxidoreductase (deaminating) (EC 1.4.1.9), encoded by ilvE [Metin_1041].
- H(+) + NADH(2-) + NH4(+) + 3-methyl-2-oxobutanoate <-> L-valine zwitterion + H2O + NAD(+) in the intracellular. L-Valine:NAD+ oxidoreductase(deaminating) (EC 1.4.1.23, 1.4.1.9), encoded by ilvE [Metin_1041].
- H(+) + NADH(2-) + Enzyme N6-(lipoyl)lysine <-> dihydrolipoylprotein + NAD(+) in the intracellular. enzyme N6-(dihydrolipoyl)lysine:NAD+ oxidoreductase (EC 1.8.1.4), encoded by METIN_RS00430 [Metin_0088] or METIN_RS00435 [Metin_0089] or METIN_RS00440 [Metin_0090] or METIN_RS00445 [Metin_0091] or METIN_RS06725 [Metin_1337] or porD [Metin_1338] or porA [Metin_1339] or porB [Metin_1340].
- H(+) + CO(2) + reduced ferredoxin + isobutyryl-CoA <-> CoA + oxidized ferredoxin + 3-methyl-2-oxobutanoate in the intracellular. 3-methyl-2-oxobutanoate:ferredoxin oxidoreductase (decarboxylating;CoA-2-methylpropanoylating) (EC 1.2.7.7), encoded by MetaCyc_GHL3_89_MONOMER or MetaCyc_GHL3_1370_MONOMER.

Genes: METIN_RS00285, METIN_RS00295, ilvE, MetaCyc_GHL3_1061_MONOMER, METIN_RS02135, METIN_RS00430, METIN_RS00435, METIN_RS00440, METIN_RS00445, METIN_RS06725, porD, porA, porB, MetaCyc_GHL3_89_MONOMER, MetaCyc_GHL3_1370_MONOMER